# Triacylglycerol Degradation TG(18:0/18:3(9Z,12Z,15Z)/22:1(13Z)) (SMP0012695, PW013558)

Organism: Arabidopsis thaliana
Category: Metabolite Pathway / Metabolic

## Summary
In higher plants, the primary seed storage reserve is triacylglycerol rather than carbohydrates. Thus, triacylglycerol degradation is an important pathway from which plants obtain energy for growth. First, triacylglycerol lipase, an enzyme localized to the oil body (storage vacuole) membrane, catalyzes the conversion of a triglyceride into a 1,2-diglyceride. Second, the predicted enzyme diglyceride lipase (coloured orange in the image) is theorized to catalyze the conversion of a 1,2-diglyceride iinto a 2-acylglycerol. Third, a 2-acylglycerol is spontaneously converted into a 1-monoglyceride. Fourth, acylhydrolase catalyzes the conversion of a 1-monoglyceride into glycerol. Fifth, glycerol kinase catalyzes the conversion of glycerol into glycerol 3-phosphate. Sixth, glycerol-3-phosphate dehydrogenase (coloured dark green in the image), localized to the mitochondrial inner membrane, catalyzes the conversion of glycerol 3-phosphate into glycerone phosphate.

## Steps
1. TG(18:0/18:3(9Z,12Z,15Z)/22:1(13Z)) + Water => DG(18:0/18:3(9Z,12Z,15Z)/0:0) + Hydrogen Ion + Erucic acid; enzyme: triacylglycerol lipase (SDP1); EC 3.1.1.3
2. DG(18:0/18:3(9Z,12Z,15Z)/0:0) + Water => MG(0:0/18:3(9Z,12Z,15Z)/0:0) + Stearic acid + Hydrogen Ion; enzyme: diglyceride lipase (?); EC 3.1.1.34/3.1.1.79
3. MG(0:0/18:3(9Z,12Z,15Z)/0:0) => MG(18:3(9Z,12Z,15Z)/0:0/0:0); spontaneous
4. Water + MG(18:3(9Z,12Z,15Z)/0:0/0:0) => Glycerol + Alpha-Linolenic acid + Hydrogen Ion; enzyme: acylhydrolase (DSEL); EC 3.1.1.23
5. Glycerol + Adenosine triphosphate <=> Adenosine diphosphate + Hydrogen Ion + Glycerol 3-phosphate; enzyme: glycerol kinase (NHO1); EC 2.7.1.30
6. Transport: Glycerol 3-phosphate [Cytosol] => Glycerol 3-phosphate [Mitochondrial Inner Membrane]; transporter: glycerol 3-phosphate transporter (?)
7. Glycerol 3-phosphate + an electron-transfer quinone => Glycerone phosphate + electron-transfer quinol; enzyme: glycerol-3-phosphate dehydrogenase (SDP6); EC 1.1.5.3

## Linked pathways
diacylglycerol and triacylglycerol biosynthesis via TG(18:0/18:3(9Z,12Z,15Z)/22:1(13Z))

## Proteins
glycerol kinase (NHO1, Q9M8L4); acylhydrolase (DSEL, O49523); glycerol 3-phosphate transporter (?, Z0Z000); glycerol-3-phosphate dehydrogenase (SDP6, Q9SS48); diglyceride lipase (?, Z0Z000); triacylglycerol lipase (SDP1, Q9LZA6)

## Metabolites
Adenosine diphosphate; Adenosine triphosphate; Alpha-Linolenic acid; DG(18:0/18:3(9Z,12Z,15Z)/0:0); Erucic acid; Glycerol; Glycerol 3-phosphate; Glycerone phosphate; Hydrogen Ion; MG(0:0/18:3(9Z,12Z,15Z)/0:0); MG(18:3(9Z,12Z,15Z)/0:0/0:0); Stearic acid; TG(18:0/18:3(9Z,12Z,15Z)/22:1(13Z)); Water; an electron-transfer quinone; electron-transfer quinol

## References
PMID 22303259, PMID 21477884, PMID 14756771, PMID 12586344, PMID 11130712, PMID 27862469, PMID 11130713